Glyoxylate and dicarboxylate metabolism in Butyricicoccus sp. N54.MGS-46
Subsystem of 1828556.0 (lanl/friendlyNets), a genome-scale metabolic model of Butyricicoccus sp. N54.MGS-46. It holds 5 reactions and 8 genes.
The model file names no subsystems; reactions are grouped by the subsystem or pathway that their identifiers have in BiGG, VMH, KEGG or MetaCyc, so a group may be only a fragment of its pathway.

- (R)-3-Hydroxybutanoyl-CoA ⇌ Crotonyl-CoA + H2O in the cytosol. (3R)-3-Hydroxybutanoyl-CoA hydro-lyase (EC 4.2.1.55), encoded by WP_118286159.1.
- Tartrate → Oxaloacetate + H2O in the cytosol. (R,R)-tartrate hydro-lyase (oxaloacetate-forming) (EC 4.2.1.32), encoded by WP_118480468.1 or WP_110435236.1.
- Hydroxypyruvate ⇌ Tartronate semialdehyde in the cytosol. hydroxypyruvate aldose-ketose-isomerase (EC 5.3.1.22), encoded by WP_118645790.1 or WP_117491904.1.
- 2-Phosphoglycolate + H2O → Phosphate + Glycolate in the cytosol. 2-Phosphoglycolate phosphohydrolase (EC 3.1.3.18), encoded by WP_118481054.1 or WP_243022877.1.
- O2 + Glycolate → H2O2 + Glyoxalate in the cytosol. Glycolate:oxygen 2-oxidoreductase (EC 1.1.3.15), encoded by WP_243022928.1.

Genes: WP_118286159.1, WP_118480468.1, WP_110435236.1, WP_118645790.1, WP_117491904.1, WP_243022928.1, WP_118481054.1, WP_243022877.1